A KEGG organism pathway
Organism: Chenopodium quinoa (quinoa) (Eukaryotes > Plants > Eudicots > Goosefoot family)
Genes are placed on KEGG's reference pathway by orthology. The organism may not use every step.
Only part of this genome's gene assignments is listed here.

[Reactions]
- Sulfate => Adenylyl sulfate. ATP + Sulfate <=> Diphosphate + Adenylyl sulfate (R00529, EC 2.7.7.4). Catalysed by 3'-phosphoadenosine 5'-phosphosulfate synthase: 110686377, 110688716, 110728420, 110728719.
- Adenylyl sulfate => 3'-Phosphoadenylyl sulfate. ATP + Adenylyl sulfate <=> ADP + 3'-Phosphoadenylyl sulfate (R00509, EC 2.7.1.25). Catalysed by adenylylsulfate kinase: 110682434, 110704769, 110707528, 110717073; 3'-phosphoadenosine 5'-phosphosulfate synthase: 110686377, 110688716, 110728420, 110728719.
- Hydrogen sulfide => L-Cysteine. O-Acetyl-L-serine + Hydrogen sulfide <=> L-Cysteine + Acetate (R00897, EC 2.5.1.47). Catalysed by cysteine synthase: 110718240, 110735495; L-3-cyanoalanine synthase/ cysteine synthase: 110714064.

This pathway is Sulfur cycle - Chenopodium quinoa (quinoa).
KEGG pathway cqi01320
Class: Pathway map

[Modules complete in this genome]
- Cysteine biosynthesis, serine => cysteine (M00021)
- Assimilatory sulfate reduction, plants, sulfate => H2S (M00987)
